Pathway: Carbon metabolism - Parasedimentitalea marina
KEGG pathway sedi01200
Organism: Parasedimentitalea marina (Prokaryotes > Bacteria > Alphaproteobacteria > Parasedimentitalea)
Derived from the reference map by orthology, which does not show that the pathway is active here.
Class: Pathway map

## Ethylmalonyl pathway (module M00373, complete in this genome)
Step 1: Acetyl-CoA <=> Acetoacetyl-CoA. 2 Acetyl-CoA <=> CoA + Acetoacetyl-CoA (R00238, EC 2.3.1.9). Catalysed by acetyl-CoA C-acetyltransferase: EBB79_02100, EBB79_07435, EBB79_19455, EBB79_21540, EBB79_22930.
Step 2: Acetoacetyl-CoA <=> (R)-3-Hydroxybutanoyl-CoA. (R)-3-Hydroxybutanoyl-CoA + NADP+ <=> Acetoacetyl-CoA + NADPH + H+ (R01977, EC 1.1.1.36). Catalysed by acetoacetyl-CoA reductase: phbB (EBB79_02095).
Step 3: (R)-3-Hydroxybutanoyl-CoA <=> Crotonoyl-CoA. (R)-3-Hydroxybutanoyl-CoA <=> Crotonoyl-CoA + H2O (R03027, EC 4.2.1.55). Catalysed by 3-hydroxybutyryl-CoA dehydratase: EBB79_16220.
Step 4: Crotonoyl-CoA => (2S)-Ethylmalonyl-CoA. (2S)-Ethylmalonyl-CoA + NADP+ <=> Crotonoyl-CoA + CO2 + NADPH + H+ (R09291, EC 1.3.1.85). Catalysed by crotonyl-CoA carboxylase/reductase: ccrA (EBB79_02330).
Step 5: (2S)-Ethylmalonyl-CoA <=> (2R)-Ethylmalonyl-CoA (R09979, EC 5.1.99.1). Catalysed by methylmalonyl-CoA/ethylmalonyl-CoA epimerase: mce (EBB79_15780).
Step 6: (2R)-Ethylmalonyl-CoA <=> (2S)-Methylsuccinyl-CoA (R09292, EC 5.4.99.63). Catalysed by ethylmalonyl-CoA mutase: EBB79_02315.
Step 7: (2S)-Methylsuccinyl-CoA => 2-Methylfumaryl-CoA. (2S)-Methylsuccinyl-CoA + Electron-transferring flavoprotein <=> 2-Methylfumaryl-CoA + Reduced electron-transferring flavoprotein (R09293, EC 1.3.8.12). Catalysed by (2S)-methylsuccinyl-CoA dehydrogenase: EBB79_01115.
Step 8: 2-Methylfumaryl-CoA <=> L-erythro-3-Methylmalyl-CoA. L-erythro-3-Methylmalyl-CoA <=> 2-Methylfumaryl-CoA + H2O (R05076, EC 4.2.1.148). Catalysed by 2-methylfumaryl-CoA hydratase: EBB79_02265.
Step 9: L-erythro-3-Methylmalyl-CoA <=> Propanoyl-CoA + Glyoxylate. Propanoyl-CoA + Glyoxylate <=> L-erythro-3-Methylmalyl-CoA (R00934, EC 4.1.3.24). Catalysed by malyl-CoA/(S)-citramalyl-CoA lyase: EBB79_18450, EBB79_24155.
Step 10: Glyoxylate <=> L-Malyl-CoA. L-Malyl-CoA <=> Acetyl-CoA + Glyoxylate (R00473, EC 4.1.3.24). Catalysed by malyl-CoA/(S)-citramalyl-CoA lyase: EBB79_18450, EBB79_24155.
Step 11: L-Malyl-CoA => (S)-Malate. L-Malyl-CoA + H2O <=> (S)-Malate + CoA (R10612, EC 3.1.2.30). Catalysed by (3S)-malyl-CoA thioesterase: EBB79_02250.
Step 12: From the product of step 9: Propanoyl-CoA => (S)-Methylmalonyl-CoA. ATP + Propanoyl-CoA + HCO3- <=> ADP + Orthophosphate + (S)-Methylmalonyl-CoA (R01859, EC 6.4.1.3). Catalysed by propionyl-CoA carboxylase alpha subunit: EBB79_13865; propionyl-CoA carboxylase beta subunit: EBB79_13890.
Step 13: (S)-Methylmalonyl-CoA => (R)-Methylmalonyl-CoA. (R)-Methylmalonyl-CoA <=> (S)-Methylmalonyl-CoA (R02765, EC 5.1.99.1). Catalysed by methylmalonyl-CoA/ethylmalonyl-CoA epimerase: mce.
Step 14: (R)-Methylmalonyl-CoA <=> Succinyl-CoA (R00833, EC 5.4.99.2). Catalysed by methylmalonyl-CoA mutase: EBB79_13840.

## Citrate cycle (TCA cycle, Krebs cycle) (module M00009, complete in this genome)
Step 1: Acetyl-CoA + Oxaloacetate <=> Citrate. Citrate + CoA <=> Acetyl-CoA + H2O + Oxaloacetate (R00351, EC 2.3.3.1, 2.3.3.5). Catalysed by citrate synthase: gltA (EBB79_09825); 2-methylcitrate synthase: EBB79_18560.
Step 2: Citrate => Isocitrate. Citrate <=> cis-Aconitate + H2O (R01325, EC 4.2.1.3). Catalysed by aconitate hydratase A / 2-methylisocitrate dehydratase: acnA (EBB79_15180). Then: Isocitrate <=> cis-Aconitate + H2O (R01900, EC 4.2.1.3). Catalysed by aconitate hydratase A / 2-methylisocitrate dehydratase: acnA. Alternatively: Citrate <=> Isocitrate (R01324, EC 4.2.1.3). Catalysed by aconitate hydratase A / 2-methylisocitrate dehydratase: acnA.
Step 3: Isocitrate => 2-Oxoglutarate. Isocitrate + NADP+ <=> Oxalosuccinate + NADPH + H+ (R01899, EC 1.1.1.42). Catalysed by isocitrate dehydrogenase: EBB79_17475. Then: Oxalosuccinate <=> 2-Oxoglutarate + CO2 (R00268, EC 1.1.1.42). Catalysed by isocitrate dehydrogenase: EBB79_17475. Alternatively: Isocitrate + NADP+ <=> 2-Oxoglutarate + CO2 + NADPH + H+ (R00267, EC 1.1.1.42). Catalysed by isocitrate dehydrogenase: EBB79_17475.
Step 4: 2-Oxoglutarate + Enzyme N6-(lipoyl)lysine => [Dihydrolipoyllysine-residue succinyltransferase] S-succinyldihydrolipoyllysine. 2-Oxoglutarate + Thiamin diphosphate <=> 3-Carboxy-1-hydroxypropyl-ThPP + CO2 (R00621, EC 1.2.4.2). Catalysed by 2-oxoglutarate dehydrogenase E1 component: EBB79_02205. Then: 3-Carboxy-1-hydroxypropyl-ThPP + Enzyme N6-(lipoyl)lysine <=> [Dihydrolipoyllysine-residue succinyltransferase] S-succinyldihydrolipoyllysine + Thiamin diphosphate (R03316, EC 1.2.4.2). Catalysed by 2-oxoglutarate dehydrogenase E1 component: EBB79_02205. Alternatively: 2-Oxoglutarate + Enzyme N6-(lipoyl)lysine <=> [Dihydrolipoyllysine-residue succinyltransferase] S-succinyldihydrolipoyllysine + CO2 (R01700, EC 1.2.4.2). Catalysed by 2-oxoglutarate dehydrogenase E1 component: EBB79_02205.
Step 5: [Dihydrolipoyllysine-residue succinyltransferase] S-succinyldihydrolipoyllysine => Succinyl-CoA + Enzyme N6-(dihydrolipoyl)lysine. Succinyl-CoA + Enzyme N6-(dihydrolipoyl)lysine <=> CoA + [Dihydrolipoyllysine-residue succinyltransferase] S-succinyldihydrolipoyllysine (R02570, EC 2.3.1.61). Catalysed by 2-oxoglutarate dehydrogenase E2 component (dihydrolipoamide succinyltransferase): odhB (EBB79_02200).
Step 6: Enzyme N6-(dihydrolipoyl)lysine => Enzyme N6-(lipoyl)lysine. Enzyme N6-(dihydrolipoyl)lysine + NAD+ <=> Enzyme N6-(lipoyl)lysine + NADH + H+ (R07618, EC 1.8.1.4). Catalysed by dihydrolipoyl dehydrogenase: lpdA (EBB79_02185), lpdA (EBB79_12040), lpdA (EBB79_23925).
Step 7: Succinyl-CoA <=> Succinate. ATP + Succinate + CoA <=> ADP + Orthophosphate + Succinyl-CoA (R00405, EC 6.2.1.5). Catalysed by succinyl-CoA synthetase alpha subunit: sucD (EBB79_02215); succinyl-CoA synthetase beta subunit: EBB79_02230.
Step 8: Succinate <=> Fumarate. Quinone + Succinate <=> Hydroquinone + Fumarate (R02164, EC 1.3.5.1). Catalysed by succinate dehydrogenase flavoprotein subunit: EBB79_02285; succinate dehydrogenase iron-sulfur subunit: EBB79_02295; succinate dehydrogenase cytochrome b subunit: sdhC (EBB79_02275); succinate dehydrogenase membrane anchor subunit: sdhD (EBB79_02280).
Step 9: Fumarate <=> (S)-Malate. (S)-Malate <=> Fumarate + H2O (R01082, EC 4.2.1.2). Catalysed by fumarate hydratase subunit alpha: EBB79_23175; fumarate hydratase subunit beta: EBB79_23180; fumarate hydratase, class II: fumC (EBB79_11630).
Step 10: (S)-Malate <=> Oxaloacetate. (S)-Malate + NAD+ <=> Oxaloacetate + NADH + H+ (R00342, EC 1.1.1.37). Catalysed by malate dehydrogenase: mdh (EBB79_02240).

## Pentose phosphate pathway, non-oxidative phase, fructose-6P => ribose-5P (module M00007, complete in this genome)
Step 1: D-Fructose 6-phosphate + D-Glyceraldehyde 3-phosphate <=> D-Erythrose 4-phosphate + D-Xylulose 5-phosphate (R01067, EC 2.2.1.1). Catalysed by transketolase: tkt (EBB79_09715).
Step 2: D-Erythrose 4-phosphate + D-Fructose 6-phosphate <=> Sedoheptulose 7-phosphate + D-Glyceraldehyde 3-phosphate. Sedoheptulose 7-phosphate + D-Glyceraldehyde 3-phosphate <=> D-Erythrose 4-phosphate + D-Fructose 6-phosphate (R08575, EC 2.2.1.2). Catalysed by transaldolase: fsa (EBB79_04180).
Step 3: Sedoheptulose 7-phosphate + D-Glyceraldehyde 3-phosphate <=> D-Ribose 5-phosphate + D-Xylulose 5-phosphate (R01641, EC 2.2.1.1). Catalysed by transketolase: tkt.
Step 4: D-Xylulose 5-phosphate <=> D-Ribulose 5-phosphate. D-Ribulose 5-phosphate <=> D-Xylulose 5-phosphate (R01529, EC 5.1.3.1). Catalysed by ribulose-phosphate 3-epimerase: EBB79_02485.
Step 5: D-Ribulose 5-phosphate <=> D-Ribose 5-phosphate. D-Ribose 5-phosphate <=> D-Ribulose 5-phosphate (R01056, EC 5.3.1.6). Catalysed by ribose 5-phosphate isomerase A: rpiA (EBB79_15415).

## Entner-Doudoroff pathway, glucose-6P => glyceraldehyde-3P + pyruvate (module M00008, complete in this genome)
Step 1: beta-D-Glucose 6-phosphate => D-Glucono-1,5-lactone 6-phosphate. beta-D-Glucose 6-phosphate + NADP+ <=> D-Glucono-1,5-lactone 6-phosphate + NADPH + H+ (R02736, EC 1.1.1.363, 1.1.1.49). Catalysed by glucose-6-phosphate 1-dehydrogenase: zwf (EBB79_03680).
Step 2: D-Glucono-1,5-lactone 6-phosphate => 6-Phospho-D-gluconate. D-Glucono-1,5-lactone 6-phosphate + H2O <=> 6-Phospho-D-gluconate (R02035, EC 3.1.1.31). Catalysed by 6-phosphogluconolactonase: pgl (EBB79_10250).
Step 3: 6-Phospho-D-gluconate => 2-Dehydro-3-deoxy-6-phospho-D-gluconate. 6-Phospho-D-gluconate <=> 2-Dehydro-3-deoxy-6-phospho-D-gluconate + H2O (R02036, EC 4.2.1.12). Catalysed by phosphogluconate dehydratase: EBB79_03675.
Step 4: 2-Dehydro-3-deoxy-6-phospho-D-gluconate <=> D-Glyceraldehyde 3-phosphate + Pyruvate (R05605, EC 4.1.2.14). Catalysed by 2-dehydro-3-deoxyphosphogluconate aldolase / (4S)-4-hydroxy-2-oxoglutarate aldolase: eda (EBB79_01695), EBB79_03670.

## Serine biosynthesis, glycerate-3P => serine (module M00020, complete in this genome)
Step 1: 3-Phospho-D-glycerate => 3-Phosphonooxypyruvate. 3-Phospho-D-glycerate + NAD+ <=> 3-Phosphonooxypyruvate + NADH + H+ (R01513, EC 1.1.1.95). Catalysed by D-3-phosphoglycerate dehydrogenase / 2-oxoglutarate reductase: EBB79_16495, EBB79_21505.
Step 2: 3-Phosphonooxypyruvate => O-Phospho-L-serine. O-Phospho-L-serine + 2-Oxoglutarate <=> 3-Phosphonooxypyruvate + L-Glutamate (R04173, EC 2.6.1.52). Catalysed by phosphoserine aminotransferase: EBB79_21500.
Step 3: O-Phospho-L-serine => L-Serine. O-Phospho-L-serine + H2O <=> L-Serine + Orthophosphate (R00582, EC 3.1.3.3). Catalysed by phosphoserine phosphatase: serB (EBB79_21490).

## Cysteine biosynthesis, serine => cysteine (module M00021, complete in this genome)
Step 1: L-Serine => O-Acetyl-L-serine. L-Serine + Acetyl-CoA <=> O-Acetyl-L-serine + CoA (R00586, EC 2.3.1.30). Catalysed by serine O-acetyltransferase: EBB79_11215, cysE (EBB79_12140).
Step 2: O-Acetyl-L-serine + Hydrogen sulfide => L-Cysteine. O-Acetyl-L-serine + Hydrogen sulfide <=> L-Cysteine + Acetate (R00897, EC 2.5.1.47). Catalysed by cysteine synthase: EBB79_11565, EBB79_12135.

## Phosphate acetyltransferase-acetate kinase pathway, acetyl-CoA => acetate (module M00579, complete in this genome)
Step 1: Acetyl-CoA <=> Acetyl phosphate. Acetyl-CoA + Orthophosphate <=> CoA + Acetyl phosphate (R00230, EC 2.3.1.8). Catalysed by phosphate acetyltransferase: EBB79_18555.
Step 2: Acetyl phosphate <=> Acetate. ATP + Acetate <=> ADP + Acetyl phosphate (R00315, EC 2.7.2.1). Catalysed by acetate kinase: EBB79_18550.

## CAM (Crassulacean acid metabolism), light (module M00169, complete in this genome)
Step 1: (S)-Malate <=> Pyruvate + CO2. (S)-Malate + NADP+ <=> Pyruvate + CO2 + NADPH + H+ (R00216, EC 1.1.1.40). Catalysed by malate dehydrogenase (oxaloacetate-decarboxylating)(NADP+): EBB79_07360, EBB79_20620.
Step 2: Pyruvate => Phosphoenolpyruvate. ATP + Pyruvate + Orthophosphate <=> AMP + Phosphoenolpyruvate + Diphosphate (R00206, EC 2.7.9.1). Catalysed by pyruvate, orthophosphate dikinase: EBB79_04575.

## 3-Hydroxypropionate bi-cycle (module M00376, partly present)
Step 1: Acetyl-CoA => Malonyl-CoA. ATP + Acetyl-CoA + HCO3- <=> ADP + Orthophosphate + Malonyl-CoA (R00742, EC 6.4.1.2). Catalysed by acetyl-CoA carboxylase, biotin carboxylase subunit: accC (EBB79_07655); acetyl-CoA carboxylase carboxyl transferase subunit alpha: EBB79_18475; acetyl-CoA carboxylase carboxyl transferase subunit beta: EBB79_00300; acetyl-CoA carboxylase biotin carboxyl carrier protein: accB (EBB79_07660).
Step 2: Malonyl-CoA => 3-Oxopropanoate. Reaction R00740. No gene is listed for this step.
Step 3: 3-Oxopropanoate => 3-Hydroxypropanoate. Reaction R09289. No gene is listed for this step.
Step 4: 3-Hydroxypropanoate => 3-Hydroxypropionyl-CoA. Reaction R09286. No gene is listed for this step.
Step 5: 3-Hydroxypropionyl-CoA => Propenoyl-CoA. 3-Hydroxypropionyl-CoA <=> Propenoyl-CoA + H2O (R03045, EC 4.2.1.17). Catalysed by 3-hydroxyacyl-CoA dehydrogenase / enoyl-CoA hydratase / 3-hydroxybutyryl-CoA epimerase: EBB79_07425.
Step 6: Propenoyl-CoA => Propanoyl-CoA. Reaction R00919. No gene is listed for this step.
Step 7: Propanoyl-CoA => (S)-Methylmalonyl-CoA. Reaction R01859 (EBB79_13865, EBB79_13890), as in step 12 of module M00373.
Step 8: (S)-Methylmalonyl-CoA => (R)-Methylmalonyl-CoA. Reaction R02765 (mce), as in step 13 of module M00373.
Step 9: (R)-Methylmalonyl-CoA => Succinyl-CoA. Reaction R00833 (EBB79_13840), as in step 14 of module M00373.
Step 10: Succinyl-CoA <=> Succinate. Reaction R00406. No gene is listed for this step.
Step 11: Succinate <=> Fumarate. Reaction R02164 (EBB79_02285, EBB79_02295, sdhC, sdhD), as in step 8 of module M00009.
Step 12: Fumarate <=> (S)-Malate. Reaction R01082 (EBB79_23175, EBB79_23180, fumC), as in step 9 of module M00009.
Step 13: (S)-Malate <=> L-Malyl-CoA. Reaction R00406. No gene is listed for this step.
Step 14: L-Malyl-CoA <=> Acetyl-CoA + Glyoxylate. Reaction R00473 (EBB79_18450, EBB79_24155), as in step 10 of module M00373.
Step 15: From the product of step 6: Propanoyl-CoA <=> L-erythro-3-Methylmalyl-CoA. Reaction R00934 (EBB79_18450, EBB79_24155), as in step 9 of module M00373.
Step 16: L-erythro-3-Methylmalyl-CoA <=> 2-Methylfumaryl-CoA. Reaction R05076 (EBB79_02265), as in step 8 of module M00373.
Step 17: 2-Methylfumaryl-CoA => 3-Methylfumaryl-CoA. Reaction R09283. No gene is listed for this step.
Step 18: 3-Methylfumaryl-CoA => (3S)-Citramalyl-CoA. 3-Methylfumaryl-CoA + H2O <=> (3S)-Citramalyl-CoA (R09282, EC 4.2.1.153). Catalysed by 3-methylfumaryl-CoA hydratase: EBB79_09205.
Step 19: (3S)-Citramalyl-CoA <=> Acetyl-CoA + Pyruvate (R00237, EC 4.1.3.25). Catalysed by malyl-CoA/(S)-citramalyl-CoA lyase: EBB79_18450, EBB79_24155.

## Reductive pentose phosphate cycle (Calvin cycle) (module M00165, partly present)
Step 1: CO2 + D-Ribulose 1,5-bisphosphate => 3-Phospho-D-glycerate. Reaction R00024. No gene is listed for this step.
Step 2: 3-Phospho-D-glycerate <=> 3-Phospho-D-glyceroyl phosphate. ATP + 3-Phospho-D-glycerate <=> ADP + 3-Phospho-D-glyceroyl phosphate (R01512, EC 2.7.2.3). Catalysed by phosphoglycerate kinase: EBB79_12105.
Step 3: 3-Phospho-D-glyceroyl phosphate <=> D-Glyceraldehyde 3-phosphate. D-Glyceraldehyde 3-phosphate + Orthophosphate + NAD+ <=> 3-Phospho-D-glyceroyl phosphate + NADH + H+ (R01061, EC 1.2.1.12). Catalysed by glyceraldehyde 3-phosphate dehydrogenase (phosphorylating): gap (EBB79_03845), gap (EBB79_09700), EBB79_15960.
Step 4: D-Glyceraldehyde 3-phosphate <=> Glycerone phosphate (R01015, EC 5.3.1.1). Catalysed by triosephosphate isomerase (TIM): EBB79_07020.
Step 5: D-Glyceraldehyde 3-phosphate + Glycerone phosphate <=> D-Fructose 1,6-bisphosphate. D-Fructose 1,6-bisphosphate <=> Glycerone phosphate + D-Glyceraldehyde 3-phosphate (R01068, EC 4.1.2.13). Catalysed by fructose-bisphosphate aldolase, class I: EBB79_15480.
Step 6: D-Fructose 1,6-bisphosphate => D-Fructose 6-phosphate. D-Fructose 1,6-bisphosphate + H2O <=> D-Fructose 6-phosphate + Orthophosphate (R00762, EC 3.1.3.11). Catalysed by fructose-1,6-bisphosphatase II / sedoheptulose-1,7-bisphosphatase: glpX (EBB79_05695).
Step 7: D-Fructose 6-phosphate + D-Glyceraldehyde 3-phosphate <=> D-Erythrose 4-phosphate + D-Xylulose 5-phosphate. Reaction R01067 (tkt), as in step 1 of module M00007.
Step 8: D-Erythrose 4-phosphate + Glycerone phosphate => Sedoheptulose 1,7-bisphosphate. Sedoheptulose 1,7-bisphosphate <=> Glycerone phosphate + D-Erythrose 4-phosphate (R01829, EC 4.1.2.13). Catalysed by fructose-bisphosphate aldolase, class I: EBB79_15480.
Step 9: From the product of step 7: D-Erythrose 4-phosphate + D-Fructose 6-phosphate <=> Sedoheptulose 7-phosphate + D-Glyceraldehyde 3-phosphate. Reaction R08575 (fsa), as in step 2 of module M00007.
Step 10: From the product of step 8: Sedoheptulose 1,7-bisphosphate => Sedoheptulose 7-phosphate. Sedoheptulose 1,7-bisphosphate + H2O <=> Sedoheptulose 7-phosphate + Orthophosphate (R01845, EC 3.1.3.11, 3.1.3.37). Catalysed by fructose-1,6-bisphosphatase II / sedoheptulose-1,7-bisphosphatase: glpX.
Step 11: Sedoheptulose 7-phosphate + D-Glyceraldehyde 3-phosphate <=> D-Ribose 5-phosphate + D-Xylulose 5-phosphate. Reaction R01641 (tkt), as in step 3 of module M00007.
Step 12: D-Ribose 5-phosphate <=> D-Ribulose 5-phosphate. Reaction R01056 (rpiA), as in step 5 of module M00007.
Step 13: From the product of step 11: D-Xylulose 5-phosphate <=> D-Ribulose 5-phosphate. Reaction R01529 (EBB79_02485), as in step 4 of module M00007.
Step 14: D-Ribulose 5-phosphate => D-Ribulose 1,5-bisphosphate. Reaction R01523. No gene is listed for this step.

## Pentose phosphate pathway (Pentose phosphate cycle) (module M00004, partly present)
Step 1: beta-D-Glucose 6-phosphate => D-Glucono-1,5-lactone 6-phosphate. Reaction R02736 (zwf), as in step 1 of module M00008. Alternatively: beta-D-Glucose 6-phosphate + NAD+ <=> D-Glucono-1,5-lactone 6-phosphate + NADH + H+ (R10907, EC 1.1.1.363). Catalysed by glucose-6-phosphate 1-dehydrogenase: zwf.
Step 2: D-Glucono-1,5-lactone 6-phosphate => 6-Phospho-D-gluconate. Reaction R02035 (pgl), as in step 2 of module M00008.
Step 3: 6-Phospho-D-gluconate => D-Ribulose 5-phosphate. Reaction R01528 or R10221. No gene is listed for this step.
Step 4: D-Ribulose 5-phosphate <=> D-Xylulose 5-phosphate. Reaction R01529 (EBB79_02485), as in step 4 of module M00007.
Step 5: From the product of step 3: D-Ribulose 5-phosphate <=> D-Ribose 5-phosphate. Reaction R01056 (rpiA), as in step 5 of module M00007.
Step 6: D-Ribose 5-phosphate + D-Xylulose 5-phosphate <=> Sedoheptulose 7-phosphate + D-Glyceraldehyde 3-phosphate. Reaction R01641 (tkt), as in step 3 of module M00007.
Step 7: Sedoheptulose 7-phosphate + D-Glyceraldehyde 3-phosphate <=> D-Erythrose 4-phosphate + D-Fructose 6-phosphate. Reaction R08575 (fsa), as in step 2 of module M00007.
Step 8: D-Erythrose 4-phosphate + D-Xylulose 5-phosphate <=> D-Fructose 6-phosphate + D-Glyceraldehyde 3-phosphate. Reaction R01067 (tkt), as in step 1 of module M00007.
Step 9: D-Fructose 6-phosphate <=> alpha-D-Glucose 6-phosphate. alpha-D-Glucose 6-phosphate <=> D-Fructose 6-phosphate (R13199, EC 5.3.1.9). Catalysed by glucose-6-phosphate isomerase: EBB79_03685.
Step 10: alpha-D-Glucose 6-phosphate <=> beta-D-Glucose 6-phosphate (R02739, EC 5.3.1.9). Catalysed by glucose-6-phosphate isomerase: EBB79_03685.

## Glycolysis (Embden-Meyerhof pathway), glucose => pyruvate (module M00001, partly present)
Step 1: alpha-D-Glucose => alpha-D-Glucose 6-phosphate. ATP + alpha-D-Glucose <=> ADP + alpha-D-Glucose 6-phosphate (R01786, EC 2.7.1.2). Catalysed by glucokinase: EBB79_16010.
Step 2: alpha-D-Glucose 6-phosphate <=> D-Fructose 6-phosphate. Reaction R13199 (EBB79_03685), as in step 9 of module M00004.
Step 3: D-Fructose 6-phosphate => D-Fructose 1,6-bisphosphate. Reaction R00756 or R05805. No gene is listed for this step.
Step 4: D-Fructose 1,6-bisphosphate <=> Glycerone phosphate + D-Glyceraldehyde 3-phosphate. Reaction R01068 (EBB79_15480), as in step 5 of module M00165.
Step 5: Glycerone phosphate <=> D-Glyceraldehyde 3-phosphate. Reaction R01015 (EBB79_07020), as in step 4 of module M00165.
Step 6: D-Glyceraldehyde 3-phosphate <=> 3-Phospho-D-glyceroyl phosphate. Reaction R01061 (gap, EBB79_15960), as in step 3 of module M00165.
Step 7: 3-Phospho-D-glyceroyl phosphate <=> 3-Phospho-D-glycerate. Reaction R01512 (EBB79_12105), as in step 2 of module M00165.
Step 8: 3-Phospho-D-glycerate <=> 2-Phospho-D-glycerate. 2-Phospho-D-glycerate <=> 3-Phospho-D-glycerate (R01518, EC 5.4.2.12). Catalysed by 2,3-bisphosphoglycerate-independent phosphoglycerate mutase: EBB79_00260.
Step 9: 2-Phospho-D-glycerate <=> Phosphoenolpyruvate. Reaction R00658. No gene is listed for this step.
Step 10: Phosphoenolpyruvate => Pyruvate. ATP + Pyruvate <=> ADP + Phosphoenolpyruvate (R00200, EC 2.7.1.40). Catalysed by pyruvate kinase: pyk (EBB79_18400).

## Formaldehyde assimilation, serine pathway (module M00346, partly present)
Step 1: Glycine => L-Serine. 5,10-Methylenetetrahydrofolate + Glycine + H2O <=> Tetrahydrofolate + L-Serine (R00945, EC 2.1.2.1). Catalysed by glycine hydroxymethyltransferase: EBB79_13365.
Step 2: L-Serine => Hydroxypyruvate. L-Serine + Glyoxylate <=> Hydroxypyruvate + Glycine (R00588, EC 2.6.1.45). Catalysed by alanine-glyoxylate transaminase / serine-glyoxylate transaminase / serine-pyruvate transaminase: EBB79_05005, EBB79_15510, EBB79_23200.
Step 3: Hydroxypyruvate => D-Glycerate. Reaction R01388. No gene is listed for this step.
Step 4: D-Glycerate => 2-Phospho-D-glycerate. D-Glycerate + ATP <=> 2-Phospho-D-glycerate + ADP (R08572, EC 2.7.1.165). Catalysed by glycerate 2-kinase: EBB79_00470.
Step 5: 2-Phospho-D-glycerate <=> Phosphoenolpyruvate. Reaction R00658. No gene is listed for this step.
Step 6: Phosphoenolpyruvate => Oxaloacetate. Reaction R00345. No gene is listed for this step.
Step 7: Oxaloacetate <=> (S)-Malate. Reaction R00342 (mdh), as in step 10 of module M00009.
Step 8: (S)-Malate => L-Malyl-CoA. Reaction R01256. No gene is listed for this step.
Step 9: L-Malyl-CoA <=> Glyoxylate. Reaction R00473 (EBB79_18450, EBB79_24155), as in step 10 of module M00373.
Step 10: Glyoxylate => Glycine. Reaction R00588 (EBB79_05005, EBB79_15510, EBB79_23200), as in step 2 of module M00346.

## Glycine cleavage system (module M00621, partly present)
Step 1: Glycine + Lipoylprotein => [Protein]-S8-aminomethyldihydrolipoyllysine + CO2. Reaction R03425. No gene is listed for this step.
Step 2: [Protein]-S8-aminomethyldihydrolipoyllysine + Tetrahydrofolate <=> Dihydrolipoylprotein + 5,10-Methylenetetrahydrofolate + Ammonia (R04125, EC 2.1.2.10). Catalysed by glycine cleavage system T protein (aminomethyltransferase): gcvT (EBB79_23945), gcvT (EBB79_24480).
Step 3: Dihydrolipoylprotein => Lipoylprotein. Dihydrolipoylprotein + NAD+ <=> Lipoylprotein + NADH + H+ (R03815, EC 1.8.1.4). Catalysed by dihydrolipoyl dehydrogenase: lpdA.
Step 4: From the substrate of step 2: Glycine + Tetrahydrofolate => Ammonia + 5,10-Methylenetetrahydrofolate. Glycine + Tetrahydrofolate + NAD+ <=> 5,10-Methylenetetrahydrofolate + Ammonia + CO2 + NADH + H+ (R01221, EC 1.4.1.27). Catalysed by dihydrolipoyl dehydrogenase: lpdA; glycine cleavage system T protein (aminomethyltransferase): gcvT; glycine cleavage system H protein: gcvH (EBB79_15925), gcvH (EBB79_24485).

## Further reactions
* Crotonoyl-CoA <=> (S)-3-Hydroxybutanoyl-CoA. (S)-3-Hydroxybutanoyl-CoA <=> Crotonoyl-CoA + H2O (R03026, EC 4.2.1.150, 4.2.1.17). Catalysed by short-chain-enoyl-CoA hydratase: EBB79_19605, EBB79_21560, EBB79_22610; 3-hydroxyacyl-CoA dehydrogenase / enoyl-CoA hydratase / 3-hydroxybutyryl-CoA epimerase: EBB79_07425.
* (S)-3-Hydroxybutanoyl-CoA <=> Acetoacetyl-CoA. (S)-3-Hydroxybutanoyl-CoA + NAD+ <=> Acetoacetyl-CoA + NADH + H+ (R01975, EC 1.1.1.35). Catalysed by 3-hydroxyacyl-CoA dehydrogenase / enoyl-CoA hydratase / 3-hydroxybutyryl-CoA epimerase: EBB79_07425; 3-hydroxyacyl-CoA dehydrogenase: EBB79_02480, EBB79_20270.
* Pyruvate => Oxaloacetate. ATP + Pyruvate + HCO3- <=> ADP + Orthophosphate + Oxaloacetate (R00344, EC 6.4.1.1). Catalysed by pyruvate carboxylase: EBB79_06085.
* Glyoxylate + L-Glutamate => 2-Oxoglutarate + Glycine. Glycine + 2-Oxoglutarate <=> Glyoxylate + L-Glutamate (R00372, EC 2.6.1.44). Catalysed by alanine-glyoxylate transaminase / serine-glyoxylate transaminase / serine-pyruvate transaminase: EBB79_05005, EBB79_15510, EBB79_23200.
* Glyoxylate => Glycine. L-Alanine + Glyoxylate <=> Pyruvate + Glycine (R00369, EC 2.6.1.44). Catalysed by alanine-glyoxylate transaminase / serine-glyoxylate transaminase / serine-pyruvate transaminase: EBB79_05005, EBB79_15510, EBB79_23200.
* Acetate => Acetyl-CoA. ATP + Acetate + CoA <=> AMP + Diphosphate + Acetyl-CoA (R00235, EC 6.2.1.1). Catalysed by acetyl-CoA synthetase: EBB79_06555, acs (EBB79_07825), EBB79_22920.
* Formate + Tetrahydrofolate => 10-Formyltetrahydrofolate. Tetrahydrofolate + Formate + ATP <=> ADP + Orthophosphate + 10-Formyltetrahydrofolate (R00943, EC 6.3.4.3). Catalysed by formate--tetrahydrofolate ligase: EBB79_04290.
* 10-Formyltetrahydrofolate => 5,10-Methenyltetrahydrofolate. 5,10-Methenyltetrahydrofolate + H2O <=> 10-Formyltetrahydrofolate + H+ (R01655, EC 3.5.4.9). Catalysed by methylenetetrahydrofolate dehydrogenase (NADP+) / methenyltetrahydrofolate cyclohydrolase: folD (EBB79_04300).
* 5,10-Methenyltetrahydrofolate => 5,10-Methylenetetrahydrofolate. 5,10-Methylenetetrahydrofolate + NADP+ <=> 5,10-Methenyltetrahydrofolate + NADPH (R01220, EC 1.5.1.5). Catalysed by methylenetetrahydrofolate dehydrogenase (NADP+) / methenyltetrahydrofolate cyclohydrolase: folD.
* 5,10-Methylenetetrahydrofolate => 5-Methyltetrahydrofolate. 5-Methyltetrahydrofolate + NAD+ <=> 5,10-Methylenetetrahydrofolate + NADH + H+ (R07168, EC 1.5.1.54). Catalysed by methylenetetrahydrofolate reductase (NADH): EBB79_10710, metF (EBB79_13480).
* 3-Oxopropanoate => Acetyl-CoA. 3-Oxopropanoate + CoA + NAD+ <=> Acetyl-CoA + CO2 + NADH + H+ (R00705, EC 1.2.1.18, 1.2.1.27). Catalysed by malonate-semialdehyde dehydrogenase (acetylating) / methylmalonate-semialdehyde dehydrogenase: EBB79_15310.
* 3-Oxopropanoate => Acetyl-CoA. 3-Oxopropanoate + CoA + NADP+ <=> Acetyl-CoA + CO2 + NADPH + H+ (R00706, EC 1.2.1.18). Catalysed by malonate-semialdehyde dehydrogenase (acetylating) / methylmalonate-semialdehyde dehydrogenase: EBB79_15310.
* Trimethylamine => 2-(Methylthio)ethanesulfonate. Trimethylamine + Coenzyme M <=> 2-(Methylthio)ethanesulfonate + Dimethylamine (R09124, EC 2.1.1.250). Catalysed by trimethylamine---corrinoid protein Co-methyltransferase: EBB79_05660, EBB79_08800, EBB79_09105, EBB79_10020, EBB79_11060, EBB79_23735.
* Oxaloacetate => Phosphoenolpyruvate. ATP + Oxaloacetate <=> ADP + Phosphoenolpyruvate + CO2 (R00341, EC 4.1.1.49). Catalysed by phosphoenolpyruvate carboxykinase (ATP): EBB79_01130.
* D-Ribose 5-phosphate <=> 5-Phospho-alpha-D-ribose 1-diphosphate. ATP + D-Ribose 5-phosphate <=> AMP + 5-Phospho-alpha-D-ribose 1-diphosphate (R01049, EC 2.7.6.1). Catalysed by ribose-phosphate pyrophosphokinase: EBB79_16255.
* 2-Oxoglutarate <=> L-Glutamate. L-Glutamate + NADP+ + H2O <=> 2-Oxoglutarate + Ammonia + NADPH + H+ (R00248, EC 1.4.1.3). Catalysed by glutamate dehydrogenase (NAD(P)+): EBB79_14755.
* (Z)-But-2-ene-1,2,3-tricarboxylate <=> (2S,3R)-3-Hydroxybutane-1,2,3-tricarboxylate. (2S,3R)-3-Hydroxybutane-1,2,3-tricarboxylate <=> (Z)-But-2-ene-1,2,3-tricarboxylate + H2O (R04425, EC 4.2.1.99). Catalysed by aconitate hydratase A / 2-methylisocitrate dehydratase: acnA.
* (S)-Malate <=> Acetyl-CoA + Glyoxylate. (S)-Malate + CoA <=> Acetyl-CoA + H2O + Glyoxylate (R00472, EC 2.3.3.9). Catalysed by malate synthase: EBB79_06370.
* Pyruvate => Acetyl-CoA. Pyruvate + CoA + NAD+ <=> Acetyl-CoA + CO2 + NADH + H+ (R00209, EC 1.2.1.104). Catalysed by pyruvate dehydrogenase E1 component subunit alpha: pdhA (EBB79_12120); pyruvate dehydrogenase E1 component subunit beta: EBB79_12125; pyruvate dehydrogenase E1 component: EBB79_11825; dihydrolipoyl dehydrogenase: lpdA; pyruvate dehydrogenase E2 component (dihydrolipoyllysine-residue acetyltransferase): EBB79_12130.
* (S)-3-Hydroxybutanoyl-CoA <=> Acetoacetyl-CoA. (S)-3-Hydroxybutanoyl-CoA + NADP+ <=> Acetoacetyl-CoA + NADPH + H+ (R01976, EC 1.1.1.157). Catalysed by 3-hydroxybutyryl-CoA dehydrogenase: EBB79_01170.
* 2-Oxoglutarate => Succinyl-CoA. 2-Oxoglutarate + CoA + NAD+ <=> Succinyl-CoA + CO2 + NADH + H+ (R08549, EC 1.2.1.105). Catalysed by 2-oxoglutarate dehydrogenase E1 component: EBB79_02205; dihydrolipoyl dehydrogenase: lpdA; 2-oxoglutarate dehydrogenase E2 component (dihydrolipoamide succinyltransferase): odhB.
* alpha-D-Glucose 6-phosphate <=> beta-D-Fructose 6-phosphate (R02740, EC 5.3.1.9). Catalysed by glucose-6-phosphate isomerase: EBB79_03685.
* L-Serine => Ammonia + Pyruvate. L-Serine <=> Pyruvate + Ammonia (R00220, EC 4.3.1.17, 4.3.1.19). Catalysed by L-serine dehydratase: EBB79_15425; threonine dehydratase: EBB79_02620, ilvA (EBB79_20575), EBB79_21440.
* Formate => CO2. Formate + NAD+ <=> H+ + CO2 + NADH (R00519, EC 1.17.1.9). Catalysed by formate dehydrogenase major subunit: EBB79_03820, EBB79_17215; formate dehydrogenase iron-sulfur subunit: EBB79_03825; formate dehydrogenase subunit gamma: EBB79_03830; formate dehydrogenase beta subunit: EBB79_17220.
* Dimethylamine => Methylamine. Dimethylamine + H2O + Electron-transferring flavoprotein <=> Methylamine + Formaldehyde + Reduced electron-transferring flavoprotein (R01588, EC 1.5.8.1). Catalysed by dimethylamine/trimethylamine dehydrogenase: EBB79_22970, EBB79_23890.
* Trimethylamine => Dimethylamine. Trimethylamine + H2O + Electron-transferring flavoprotein <=> Dimethylamine + Formaldehyde + Reduced electron-transferring flavoprotein (R02511, EC 1.5.8.2). Catalysed by dimethylamine/trimethylamine dehydrogenase: EBB79_22970, EBB79_23890.
* Formaldehyde => Formate. S-Formylglutathione + H2O <=> Formate + Glutathione (R00527, EC 3.1.2.12). Catalysed by S-formylglutathione hydrolase: fghA (EBB79_00350).
* Formaldehyde => Formate. S-(Hydroxymethyl)glutathione + NAD+ <=> S-Formylglutathione + NADH + H+ (R06983, EC 1.1.1.284). Catalysed by S-(hydroxymethyl)glutathione dehydrogenase / alcohol dehydrogenase: EBB79_02600, EBB79_16815.
* D-Glucono-1,5-lactone => D-Gluconic acid. D-Glucono-1,5-lactone + H2O <=> D-Gluconic acid (R01519, EC 3.1.1.17). Catalysed by gluconolactonase: EBB79_14905.

## Modules complete in this genome
* Serine biosynthesis, glycerate-3P => serine (M00020)
* Cysteine biosynthesis, serine => cysteine (M00021)
* Citrate cycle, first carbon oxidation, oxaloacetate => 2-oxoglutarate (M00010)
* Citrate cycle, second carbon oxidation, 2-oxoglutarate => oxaloacetate (M00011)
* PRPP biosynthesis, ribose-5P => PRPP (M00005)
* Pentose phosphate pathway, non-oxidative phase, fructose-6P => ribose-5P (M00007)
* Entner-Doudoroff pathway, glucose-6P => glyceraldehyde-3P + pyruvate (M00008)
* Citrate cycle (TCA cycle, Krebs cycle) (M00009)
* Ethylmalonyl pathway (M00373)
* Propanoyl-CoA metabolism, propanoyl-CoA => succinyl-CoA (M00741)
* Phosphate acetyltransferase-acetate kinase pathway, acetyl-CoA => acetate (M00579)
* Pyruvate oxidation, pyruvate => acetyl-CoA (M00307)
* CAM (Crassulacean acid metabolism), light (M00169)
